Pathway: RNA degradation - Corynebacterium pseudotuberculosis 1002
KEGG pathway cpk03018
Organism: Corynebacterium pseudotuberculosis 1002 (Prokaryotes > Bacteria > Actinomycetota > Corynebacterium)
Genes are placed on KEGG's reference pathway by orthology. The organism may not use every step.
Class: Genetic Information Processing > Folding, sorting and degradation

[Genes]
* CP1002_05150: Rne/Rng family ribonuclease [K08300; EC 3.1.26.12]
* CP1002_09550: phosphopyruvate hydratase [K01689; EC 4.2.1.11]
* CP1002_06740: polyribonucleotide nucleotidyltransferase [K00962; EC 2.7.7.8]
* CP1002_09060: DEAD/DEAH box helicase [K05592; EC 5.6.2.7]
* CP1002_08925: transcription termination factor Rho [K03628]
* CP1002_06760: ribonuclease J [K12574; EC 3.1.-.-]
* dnaK (CP1002_03560): molecular chaperone DnaK [K04043]
* groL (CP1002_04000): chaperonin GroEL [K04077; EC 5.6.1.7]
* groL (CP1002_02130): chaperonin GroEL [K04077; EC 5.6.1.7]
* ppk2 (CP1002_09680): polyphosphate kinase 2 [K22468; EC 2.7.4.34]
* ppk2 (CP1002_04015): polyphosphate kinase 2 [K22468; EC 2.7.4.34]
* CP1002_10560: CCA tRNA nucleotidyltransferase [K00970; EC 2.7.7.19]
